Propanoate metabolism in Holdemanella biformis
Subsystem of 1735.0 (lanl/friendlyNets), a genome-scale metabolic model of Holdemanella biformis. It holds 5 reactions and 9 genes.
The model file names no subsystems; reactions are grouped by the subsystem or pathway that their identifiers have in BiGG, VMH, KEGG or MetaCyc, so a group may be only a fragment of its pathway.

reaction | equation | compartment | EC | gene rule | PMID
propanoyl-CoA:formate C-propanoyltransferase | 2-Oxobutyrate + CoA <-> Formate + Propionyl-CoA | cytosol | 2.3.1.-, 2.3.1.54 | WP_270464582.1 or WP_217799101.1 or WP_270464569.1 | -
propanoyl-CoA:phosphate propanoyltransferase | Phosphate + Propionyl-CoA <-> Propionyl phosphate + CoA | cytosol | 2.3.1.-, 2.3.1.222, 2.3.1.8 | WP_003864854.1 | -
Propane-1,2-diol:NAD+ oxidoreductase | 1,2-Propanediol + NAD <-> L-Lactaldehyde + NADH + H+ | cytosol | 1.1.1.77 | WP_118319554.1 | -
aldose reductase (methylglyoxal) | 2-Oxopropanal + NADPH + H+ <-> Acetol + NADP | cytosol | 1.1.1.- | WP_270464586.1 | -
Propane-1,3-diol:NAD+ 1-oxidoreductase | Propanal + NADH + H+ <-> Optal + NAD | cytosol | 1.1.1.1, 1.1.1.202 | WP_118357299.1 or WP_270465121.1 or WP_118320546.1 | -